A KEGG organism pathway
Organism: Escherichia coli NA114 (UPEC) (Prokaryotes > Bacteria > Enterobacteria > Escherichia)
Derived from the reference map by orthology, which does not show that the pathway is active here.

Reaction sequence 1 (genes listed for only part of it)
Step 1: 6-Sulfo-beta-D-quinovose => 6-Deoxy-6-sulfo-D-fructose. Reaction R10765. No gene is listed for this step.
Step 2: 6-Deoxy-6-sulfo-D-fructose => 6-Deoxy-6-sulfo-D-fructose 1-phosphate. ATP + 6-Deoxy-6-sulfo-D-fructose <=> ADP + 6-Deoxy-6-sulfo-D-fructose 1-phosphate (R10970, EC 2.7.1.184). Catalysed by sulfofructose kinase: ECNA114_3974.
Step 3: 6-Deoxy-6-sulfo-D-fructose 1-phosphate => (2S)-3-Sulfolactaldehyde. 6-Deoxy-6-sulfo-D-fructose 1-phosphate <=> Glycerone phosphate + (2S)-3-Sulfolactaldehyde (R10760, EC 4.1.2.57). Catalysed by sulfofructosephosphate aldolase: yihT (ECNA114_3976).
Step 4: (2S)-3-Sulfolactaldehyde => (2S)-2,3-Dihydroxypropane-1-sulfonate. (2S)-2,3-Dihydroxypropane-1-sulfonate + NAD+ <=> (2S)-3-Sulfolactaldehyde + NADH + H+ (R10719, EC 1.1.1.373). Catalysed by 4-hydroxybutyrate dehydrogenase / sulfolactaldehyde 3-reductase: yihU (ECNA114_3975).

Further reactions
* (2R)-3-Sulfolactate <=> 3-Sulfopyruvate. (2R)-3-Sulfolactate + NAD+ <=> 3-Sulfopyruvate + NADH + H+ (R07136, EC 1.1.1.37). Catalysed by malate dehydrogenase: mdh (ECNA114_3308).

The pathway described above: Sulfoquinovose metabolism - Escherichia coli NA114 (UPEC)
KEGG pathway ena00566
